One subsystem of Lactobacillus paracasei subsp. paracasei Lpp74 (Tjmoutinho/Lactobacillus), a genome-scale metabolic model of Lacticaseibacillus paracasei subsp. paracasei Lpp74: 4 reactions and 2 genes.
The model file names no subsystems; reactions are grouped by the subsystem or pathway that their identifiers have in BiGG, VMH, KEGG or MetaCyc, so a group may be only a fragment of its pathway.

1. 5,6,7,8-tetrahydrobiopterin:NAD+ oxidoreductase, EC 1.5.1.34, 1.6.99.7
   NADH + H+ + Dihydrobiopterin ⇌ NAD + Tetrahydrobiopterin  (cytosol)
   Genes: 1256199_._3_._peg_._1213

2. 5,6,7,8-tetrahydrobiopterin:NADP+ oxidoreductase, EC 1.5.1.34
   NADPH + H+ + Dihydrobiopterin ⇌ NADP + Tetrahydrobiopterin  (cytosol)
   Genes: 1256199_._3_._peg_._1213

3. 7,8-dihydropteroate:L-glutamate ligase (ADP-forming), EC 6.3.2.12, 6.3.2.17
   ATP + L-Glutamate + Dihydropteroate → ADP + Phosphate + H+ + Dihydrofolate  (cytosol)
   Genes: 1256199_._3_._peg_._1277 and 1256199_._3_._peg_._1277

4. Tetrahydrofolate:L-glutamate gamma-ligase (ADP-forming), EC 6.3.2.17
   ATP + L-Glutamate + Tetrahydrofolate → ADP + Phosphate + H+ + THF-L-glutamate  (cytosol)
   Genes: 1256199_._3_._peg_._1277 and 1256199_._3_._peg_._1277

Subsystem: Folate biosynthesis